KBase model GCF_000012385.1: Ubiquinone and other terpenoid-quinone biosynthesis
Organism: Rickettsia bellii RML369-C
15 reactions and 7 genes.
The model file names no subsystems; reactions are grouped by the subsystem or pathway that their identifiers have in BiGG, VMH, KEGG or MetaCyc, so a group may be only a fragment of its pathway.

- 4-Hydroxybenzoate + Solanesyl diphosphate <=> PPi + H+ + Nonaprenyl-4-hydroxybenzoate in the cytosol. solanesyl-diphosphate:4-hydroxybenzoate nonaprenyltransferase (EC 2.5.1.39), encoded by RBE_RS02095. KEGG R07273.
- 2-Oxoglutarate + L-Tyrosine <=> L-Glutamate + p-hydroxyphenylpyruvate in the cytosol. L-Tyrosine:2-oxoglutarate aminotransferase (EC 2.6.1.1, 2.6.1.5, 2.6.1.57), encoded by RBE_RS06935. KEGG R00734.
- 4-Hydroxybenzoate + Farnesylfarnesylgeraniol => PPi + H+ + 3-Octaprenyl-4-hydroxybenzoate in the cytosol. all-trans-octaprenyl-diphosphate:4-hydroxybenzoate 3-octaprenyltransferase (EC 2.5.1.-, 2.5.1.39), encoded by RBE_RS02095. KEGG R05615.
- H+ + 3-Octaprenyl-4-hydroxybenzoate => CO2 + 2-Octaprenylphenol in the cytosol. 3-octaprenyl-4-hydroxybenzoate carboxy-lyase (EC 4.1.1.-), encoded by RBE_RS00900 or RBE_RS04800. KEGG R04986.
- NADPH + O2 + H+ + 2-Octaprenylphenol => H2O + NADP + 2-Octaprenyl-6-hydroxyphenol in the cytosol. rxn03394 (EC 1.14.13.-), encoded by RBE_RS01295. KEGG R04987.
- S-Adenosyl-L-methionine + 2-Octaprenyl-6-hydroxyphenol <=> S-Adenosyl-homocysteine + H+ + 2-Octaprenyl-6-methoxyphenol in the cytosol. S-adenosyl-L-methionine:3-(all-trans-octaprenyl)benzene-1,2-diol 2-O-methyltransferase (EC 2.1.1.222), encoded by RBE_RS02370. KEGG R04988.
- S-Adenosyl-L-methionine + 2-Octaprenyl-3-methyl-5-hydroxy-6-methoxy-1,4-benzoquinone <=> S-Adenosyl-homocysteine + H+ + Ubiquinone-8 in the cytosol. 3-demethylubiquinone-9 3-o-methyltransferase (EC 2.1.1.64), encoded by RBE_RS02370. KEGG R05614.
- H2O + NADP + 4-Coumarate => NADPH + O2 + H+ + (E)-Cinnamate in the cytosol. trans-cinnamate,NADPH:oxygen oxidoreductase (4-hydroxylating) (EC 1.14.13.11), no gene assigned. KEGG R02253.
- Pyruvate + 4-Hydroxybenzoate => Chorismate in the cytosol. chorismate pyruvate-lyase (4-hydroxybenzoate-forming) (EC 4.1.3.40), no gene assigned. KEGG R01302.
- Chorismate => Isochorismate in the cytosol. Chorismate hydroxymutase (EC 5.4.4.2, 5.4.99.6), no gene assigned. KEGG R01717.
- SHCHC => H2O + Succinylbenzoate in the cytosol. (1R,6R)-6-hydroxy-2-succinylcyclohexa-2,4-diene-1-carboxylate hydrolyase (2-succinylbenzoate-forming) (EC 4.2.1.113), no gene assigned. KEGG R04031.
- ATP + CoA + Succinylbenzoate => PPi + AMP + H+ + Succinylbenzoyl-CoA in the cytosol. O-Succinylbenzoate:CoA ligase (AMP-forming) (EC 6.2.1.26), no gene assigned. KEGG R04030.
- Succinylbenzoyl-CoA => CoA + 1-4-Dihydroxy-2-naphthoate in the cytosol. O-Succinylbenzoyl-CoA 1,4-dihydroxy-2-naphthoate-lyase (EC 4.1.3.36), no gene assigned. KEGG R04150.
- S-Adenosyl-L-methionine + 2-Octaprenyl-6-methoxy-1,4-benzoquinone => S-Adenosyl-homocysteine + H+ + 2-Octaprenyl-3-methyl-6-methoxy-1,4-benzoquinone in the cytosol. rxn03397_c0 (EC 2.1.1.201), no gene assigned. KEGG R04990.
- NADPH + O2 + H+ + 2-Octaprenyl-3-methyl-6-methoxy-1,4-benzoquinone => H2O + NADP + 2-Octaprenyl-3-methyl-5-hydroxy-6-methoxy-1,4-benzoquinone in the cytosol. 2-Octaprenyl-3-methyl-6-methoxy-1,4-benzoquinone ,NADPH2:oxygen oxidoreductase (EC 1.14.13.-), encoded by RBE_RS05745. KEGG R06146.